Reactions with no subsystem in an organism or community that the file does not name (part 8 of 113)
Subsystem of modelKMX_BGL (edkerk/pcSecYeastSpecies), a genome-scale metabolic model of an organism or community that the file does not name. It holds 17128 reactions and 738 genes.

- L-serine -> pyruvate + ammonium in the cytoplasm. L-serine ammonia-lyase, encoded by KLMA_20637.
- pyruvate + ammonium -> L-serine in the cytoplasm. L-serine ammonia-lyase, encoded by KLMA_20637.
- THF + L-serine -> 2 H+ + H2O + 5,10-methylenetetrahydrofolate + L-glycine in the cytoplasm. 5,10-Methylenetetrahydrofolate:glycine hydroxymethyltransferase, encoded by KLMA_50050.
- NAD + 5,10-methylenetetrahydrofolate -> NADH + 5,10-methenyl-THF in the cytoplasm. 5,10-methylenetetrahydrofolate:NAD+ oxidoreductase, encoded by KLMA_10419.
- NADH + 5,10-methenyl-THF -> NAD + 5,10-methylenetetrahydrofolate in the cytoplasm. 5,10-methylenetetrahydrofolate:NAD+ oxidoreductase, encoded by KLMA_10419.
- NADP(+) + 5,10-methylenetetrahydrofolate -> NADPH + 5,10-methenyl-THF in the cytoplasm. 5,10-methylenetetrahydrofolate:NADP+ oxidoreductase, encoded by KLMA_60087.
- NADPH + 5,10-methenyl-THF -> NADP(+) + 5,10-methylenetetrahydrofolate in the cytoplasm. 5,10-methylenetetrahydrofolate:NADP+ oxidoreductase, encoded by KLMA_60087.
- NADP(+) + 5,10-methylenetetrahydrofolate -> NADPH + 5,10-methenyl-THF in the cytoplasm. 5,10-methylenetetrahydrofolate:NADP+ oxidoreductase, encoded by KLMA_70359.
- NADPH + 5,10-methenyl-THF -> NADP(+) + 5,10-methylenetetrahydrofolate in the cytoplasm. 5,10-methylenetetrahydrofolate:NADP+ oxidoreductase, encoded by KLMA_70359.
- H+ + NADH + 5,10-methylenetetrahydrofolate -> NAD + 5-methyltetrahydrofolate in the cytoplasm. 5-methyltetrahydrofolate:NAD+ oxidoreductase, encoded by KLMA_60378.
- 2 H+ + L-homocysteine + 5-methyltetrahydrofolate -> THF + L-methionine in the cytoplasm. 5-Methyltetrahydrofolate:L-homocysteine S-methyltransferase, encoded by KLMA_80348.
- ATP + H2O + L-methionine -> diphosphate + phosphate + S-adenosyl-L-methionine in the cytoplasm. ATP:L-methionine S-adenosyltransferase, encoded by KLMA_10079.
- S-adenosyl-L-methionine + zymosterol -> H+ + fecosterol + S-adenosyl-L-homocysteine in the cytoplasm. S-Adenosyl-L-methionine:zymosterol C-methyltransferase, encoded by KLMA_30671.
- H2O + S-adenosyl-L-homocysteine -> L-homocysteine + adenosine in the cytoplasm. S-Adenosyl-L-homocysteine hydrolase, encoded by KLMA_30687.
- ATP + adenosine -> H+ + ADP + AMP in the cytoplasm. ATP:adenosine 5'-phosphotransferase, encoded by KLMA_60427.
- ATP + adenosine -> H+ + ADP + AMP in the cytoplasm. ATP:adenosine 5'-phosphotransferase, encoded by KLMA_60464.
- H+ + H2O + adenosine -> ammonium + inosine in the cytoplasm. Adenosine aminohydrolase, encoded by KLMA_30705.
- H+ + H2O + adenosine -> ammonium + inosine in the cytoplasm. Adenosine aminohydrolase, encoded by KLMA_30405.
- phosphate + adenosine -> alpha-D-ribose 1-phosphate + adenine in the cytoplasm. Adenosine:phosphate alpha-D-ribosyltransferase, encoded by KLMA_70249.
- H+ + H2O + adenine -> ammonium + hypoxanthine in the cytoplasm. Adenine aminohydrolase, encoded by KLMA_10747.
- alpha-D-ribose 1-phosphate + adenine -> phosphate + adenosine in the cytoplasm. Adenosine:phosphate alpha-D-ribosyltransferase, encoded by KLMA_70249.
- H+ + alpha-D-ribose 1-phosphate + nicotinamide -> phosphate + nicotinamide ribose in the cytoplasm. N-Ribosylnicotinamide:orthophosphate ribosyltransferase, encoded by KLMA_70249.
- H2O + nicotinamide ribose -> H+ + D-ribose + nicotinamide in the cytoplasm. N-ribosylnicotinamide ribohydrolase, encoded by KLMA_10297.
- ATP + D-ribose -> H+ + ADP + D-ribose 5-phosphate in the cytoplasm. ATP:D-ribose 5-phosphotransferase, encoded by KLMA_10157.
- ATP + D-ribose 5-phosphate -> H+ + AMP + PRPP in the cytoplasm. ATP:D-ribose-5-phosphate diphosphotransferase, encoded by KLMA_10176.
- H+ + PRPP + nicotinate -> diphosphate + nicotinic acid D-ribonucleotide in the cytoplasm. Nicotinate D-ribonucleotide:diphosphate phosphoribosyltransferase, encoded by KLMA_20811.
- diphosphate + nicotinic acid D-ribonucleotide -> H+ + PRPP + nicotinate in the cytoplasm. Nicotinate D-ribonucleotide:diphosphate phosphoribosyltransferase, encoded by KLMA_20811.
- H+ + alpha-D-ribose 1-phosphate + nicotinate -> phosphate + nicotinate D-ribonucleoside in the cytoplasm. Nicotinate D-ribonucleoside:orthophosphate ribosyltransferase, encoded by KLMA_70249.
- phosphate + nicotinate D-ribonucleoside -> H+ + alpha-D-ribose 1-phosphate + nicotinate in the cytoplasm. Nicotinate D-ribonucleoside:orthophosphate ribosyltransferase, encoded by KLMA_70249.
- ATP + nicotinate D-ribonucleoside -> H+ + ADP + nicotinic acid D-ribonucleotide in the cytoplasm. ATP[c]+nicotinate D-ribonucleoside[c]=>ADP[c]+nicotinic acid D-ribonucleotide[c], encoded by KLMA_60261.
- 4 H+ + ATP + nicotinic acid D-ribonucleotide -> diphosphate + deamido-NAD(+) in the cytoplasm. ATP:nicotinamide-nucleotide adenylyltransferase, encoded by KLMA_40046.
- ATP + ammonium + deamido-NAD(+) -> 4 H+ + AMP + diphosphate + NAD in the cytoplasm. deamido-NAD+:ammonia ligase (AMP-forming), encoded by KLMA_50347.
- ATP + H2O + L-glutamine + deamido-NAD(+) -> 4 H+ + AMP + diphosphate + NAD + L-glutamate in the cytoplasm. Deamido-NAD+:L-glutamine amido-ligase (AMP-forming), encoded by KLMA_50347.
- ATP + THF + L-glutamate -> ADP + phosphate + tetrahydrofolyl-[Glu](n) in the cytoplasm. ATP[c]+L-glutamate[c]+THF[c]<=>ADP[c]+phosphate[c]+tetrahydrofolyl-[Glu](n)[c], encoded by KLMA_30111.
- ADP + phosphate + tetrahydrofolyl-[Glu](n) -> ATP + THF + L-glutamate in the cytoplasm. ATP[c]+L-glutamate[c]+THF[c]<=>ADP[c]+phosphate[c]+tetrahydrofolyl-[Glu](n)[c], encoded by KLMA_30111.
- ATP + THF + L-glutamate -> ADP + phosphate + tetrahydrofolyl-[Glu](n) in the cytoplasm. ATP[c]+L-glutamate[c]+THF[c]<=>ADP[c]+phosphate[c]+tetrahydrofolyl-[Glu](n)[c], encoded by KLMA_20202.
- ADP + phosphate + tetrahydrofolyl-[Glu](n) -> ATP + THF + L-glutamate in the cytoplasm. ATP[c]+L-glutamate[c]+THF[c]<=>ADP[c]+phosphate[c]+tetrahydrofolyl-[Glu](n)[c], encoded by KLMA_20202.
- L-glutamate + 3-(4-hydroxyphenyl)pyruvate -> 2-oxoglutarate + L-tyrosine in the cytoplasm. L-tyrosine:2-oxoglutarate aminotransferase, encoded by KLMA_40083.
- H+ + 2-oxoglutarate + beta-alanine -> L-glutamate + 3-oxopropanoate in the cytoplasm. beta-alanine:2-oxoglutarate aminotransferase, encoded by KLMA_40198.
- L-glutamate + 3-(4-hydroxyphenyl)pyruvate -> 2-oxoglutarate + L-tyrosine in the cytoplasm. L-tyrosine:2-oxoglutarate aminotransferase, encoded by KLMA_20259.
- 2-oxoglutarate + oxygen + taurine -> CO2 + succinate + sulphite + aminoacetaldehyde in the cytoplasm. Taurine, 2-oxoglutarate:O2 oxidoreductase (sulphite-forming), encoded by KLMA_60176.
- 3 H+ + 3 NADPH + sulphite -> 3 H2O + 3 NADP(+) + hydrogen sulfide in the cytoplasm. hydrogen-sulfide:NADP+ oxidoreductase, encoded by KLMA_50471 and KLMA_40494.
- hydrogen sulfide + O-acetyl-L-serine -> acetate + L-cysteine in the cytoplasm. O3-acetyl-L-serine:hydrogen-sulfide 2-amino-2-carboxyethyltransferase;, encoded by KLMA_40047.
- hydrogen sulfide + O-acetyl-L-serine -> acetate + L-cysteine in the cytoplasm. O3-acetyl-L-serine:hydrogen-sulfide 2-amino-2-carboxyethyltransferase;, encoded by KLMA_10677.
- hydrogen sulfide + O-acetyl-L-serine -> acetate + L-cysteine in the cytoplasm. O3-acetyl-L-serine:hydrogen-sulfide 2-amino-2-carboxyethyltransferase;, encoded by KLMA_50076.
- hydrogen sulfide + O-acetyl-L-homoserine -> acetate + L-homocysteine in the cytoplasm. O-acetyl-L-homoserine:hydrogen sulfide S-(3-amino-3-carboxypropyl)transferase;, encoded by KLMA_10677.
- L-homocysteine + S-adenosyl-L-methionine -> H+ + S-adenosyl-L-homocysteine + L-methionine in the cytoplasm. S-Adenosyl-L-methionine:L-homocysteine S-methyltransferase, encoded by KLMA_80050.
- H2O + TRX1 disulphide + L-methionine -> TRX1 + L-methionine S-oxide in the cytoplasm. L-methionine:oxidized-thioredoxin S-oxidoreductase, encoded by KLMA_40301.
- 3-phospho-5-adenylyl sulfate + TRX1 -> H+ + sulphite + adenosine 3',5'-bismonophosphate + TRX1 disulphide in the cytoplasm. adenosine 3',5'-bisphosphate,sulphite:oxidized-thioredoxin oxidoreductase (3'-phosphoadenosine-5'-phosphosulfate -forming), encoded by KLMA_70271.
- H+ + sulphite + adenosine 3',5'-bismonophosphate + TRX1 disulphide -> 3-phospho-5-adenylyl sulfate + TRX1 in the cytoplasm. adenosine 3',5'-bisphosphate,sulphite:oxidized-thioredoxin oxidoreductase (3'-phosphoadenosine-5'-phosphosulfate -forming), encoded by KLMA_70271.
- H2O + 3-phospho-5-adenylyl sulfate -> phosphate + 5-adenylyl sulfate in the cytoplasm. 3'-Phospho-5'-adenylyl sulfate 3'-phosphohydrolase, encoded by KLMA_60279.
- ATP + 5-adenylyl sulfate -> H+ + ADP + 3-phospho-5-adenylyl sulfate in the cytoplasm. ATP:adenylylsulfate 3'-phosphotransferase, encoded by KLMA_30070.
- H2O + 3-phospho-5-adenylyl sulfate -> 2 H+ + adenosine 3',5'-bismonophosphate + sulphate in the cytoplasm. 3'-phosphoadenylyl-sulfate sulfohydrolase;, encoded by KLMA_10559.
- H2O + adenosine 3',5'-bismonophosphate -> AMP + phosphate in the cytoplasm. Adenosine 3',5'-bisphosphate 3'-phosphohydrolase, encoded by KLMA_60279.
- H+ + estrone + sulphate -> H2O + estrone 3-sulfate in the cytoplasm. Estrone 3-sulfate sulfohydrolase, encoded by KLMA_60006.
- H2O + estrone 3-sulfate -> H+ + estrone + sulphate in the cytoplasm. Estrone 3-sulfate sulfohydrolase, encoded by KLMA_60006.
- H+ + estrone + sulphate -> H2O + estrone 3-sulfate in the cytoplasm. Estrone 3-sulfate sulfohydrolase, encoded by KLMA_80180.
- H2O + estrone 3-sulfate -> H+ + estrone + sulphate in the cytoplasm. Estrone 3-sulfate sulfohydrolase, encoded by KLMA_80180.
- H+ + ATP + sulphate -> diphosphate + 5-adenylyl sulfate in the cytoplasm. ATP:sulfate adenylyltransferase, encoded by KLMA_80061.
- ATP + 5-adenylyl sulfate -> sulphate + P(1),P(4)-bis(5-adenosyl) tetraphosphate in the cytoplasm. APS:ATP adenylyltransferase, encoded by KLMA_10035.
- ATP + TRX1 -> H2O + TRX1 disulphide + dATP in the cytoplasm. 2'-Deoxyadenosine 5'-triphosphate:oxydized-thioredoxin 2'-oxidoreductase, encoded by KLMA_60077.
- dATP + cytidine -> H+ + CMP + dADP in the cytoplasm. dATP:cytidine 5'-phosphotransferase, encoded by KLMA_50229.
- ADP + dADP -> ATP + dAMP in the cytoplasm. ATP:dAMP phosphotransferase, encoded by KLMA_20165.
- ATP + dAMP -> ADP + dADP in the cytoplasm. ATP:dAMP phosphotransferase, encoded by KLMA_20165.
- ADP + dADP -> ATP + dAMP in the cytoplasm. ATP:dAMP phosphotransferase, encoded by KLMA_30292.
- ATP + dAMP -> ADP + dADP in the cytoplasm. ATP:dAMP phosphotransferase, encoded by KLMA_30292.
- ADP + dADP -> ATP + dAMP in the cytoplasm. ATP:dAMP phosphotransferase, encoded by KLMA_50317.
- ATP + dAMP -> ADP + dADP in the cytoplasm. ATP:dAMP phosphotransferase, encoded by KLMA_50317.
- H2O + dAMP -> phosphate + 2'-deoxyadenosine in the cytoplasm. 2'-Deoxyadenosine 5'-monophosphate phosphohydrolase, encoded by KLMA_30643.
- H+ + H2O + 2'-deoxyadenosine -> ammonium + 2'-deoxyinosine in the cytoplasm. Deoxyadenosine aminohydrolase, encoded by KLMA_30705.
- phosphate + 2'-deoxyinosine -> hypoxanthine + 2-deoxy-D-ribose 1-phosphate in the cytoplasm. Deoxyinosine:orthophosphate ribosyltransferase, encoded by KLMA_70249.
- H+ + H2O + 2'-deoxyadenosine -> ammonium + 2'-deoxyinosine in the cytoplasm. Deoxyadenosine aminohydrolase, encoded by KLMA_30405.
- phosphate + 2'-deoxyadenosine -> adenine + 2-deoxy-D-ribose 1-phosphate in the cytoplasm. Deoxyadenosine:orthophosphate ribosyltransferase, encoded by KLMA_70249.
- H2O + dAMP -> phosphate + 2'-deoxyadenosine in the cytoplasm. 2'-Deoxyadenosine 5'-monophosphate phosphohydrolase, encoded by KLMA_30679.
- 0.90955 dAMP + 0.6206 dGMP + 0.90955 dTMP + 0.6206 dCMP -> DNA in the cytoplasm. DNA pseudoreaction, no gene assigned.
- dATP + cytidine -> H+ + CMP + dADP in the cytoplasm. dATP:cytidine 5'-phosphotransferase, encoded by KLMA_60464.
- dATP + uridine -> H+ + dADP + UMP in the cytoplasm. dATP:uridine 5'-phosphotransferase, encoded by KLMA_50229.
- dATP + uridine -> H+ + dADP + UMP in the cytoplasm. dATP:uridine 5'-phosphotransferase, encoded by KLMA_60464.
- H+ + NADPH + TRX1 disulphide -> NADP(+) + TRX1 in the cytoplasm. NADPH:oxidized-thioredoxin oxidoreductase, encoded by KLMA_10682 and KLMA_60077.
- NADP(+) + isocitrate -> CO2 + NADPH + 2-oxoglutarate in the cytoplasm. Isocitrate:NADP+ oxidoreductase (decarboxylating), encoded by KLMA_30149.
- 2-oxoglutarate + L-tyrosine -> L-glutamate + 3-(4-hydroxyphenyl)pyruvate in the cytoplasm. L-tyrosine:2-oxoglutarate aminotransferase, encoded by KLMA_20153.
- L-glutamate + 3-(4-hydroxyphenyl)pyruvate -> 2-oxoglutarate + L-tyrosine in the cytoplasm. L-tyrosine:2-oxoglutarate aminotransferase, encoded by KLMA_50151.
- 2-oxoglutarate + L-tyrosine -> L-glutamate + 3-(4-hydroxyphenyl)pyruvate in the cytoplasm. L-tyrosine:2-oxoglutarate aminotransferase, encoded by KLMA_40083.
- ATP + L-glutamate + s_1591 -> H+ + AMP + diphosphate + s_0748 in the cytoplasm. Glu_synthesis, no gene assigned.
- 167 ATP + 334 H2O + 167 GTP + 10 Val-tRNA(Val) + 6 Ile-tRNA(Ile) + 6 Leu-tRNA(Leu) + 2 Trp-tRNA(Trp) + 2 Met-tRNA(Met) + Tyr-tRNA(Tyr) + 8 Ala-tRNA(Ala) + 4 Asn-tRNA(Asn) + 2 Gln-tRNA(Gln) + 10 Gly-tRNA(Gly) + 4 Lys-tRNA(Lys) + 5 Phe-tRNA(Phe) + 2 Pro-tRNA(Pro) + 5 Ser-tRNA(Ser) + 5 Thr-tRNA(Thr) + 3 Asp-tRNA(Asp) + 6 s_0428 + 2 s_0748 -> 334 H+ + 167 ADP + 334 phosphate + 167 GDP + 10 tRNA(Val), cytoplasmic + 6 tRNA(Ile), cytoplasmic + 6 tRNA(Leu), cytoplasmic + 2 tRNA(Trp), cytoplasmic + 2 tRNA(Met), cytoplasmic + tRNA(Tyr), cytoplasmic + 8 tRNA(Ala), cytoplasmic + 4 tRNA(Asn), cytoplasmic + 2 tRNA(Gln), cytoplasmic + 10 tRNA(Gly), cytoplasmic + 4 tRNA(Lys), cytoplasmic + 5 tRNA(Phe), cytoplasmic + 2 tRNA(Pro), cytoplasmic + 5 tRNA(Ser), cytoplasmic + 5 tRNA(Thr), cytoplasmic + 3 tRNA(Asp), cytoplasmic + KLMA 10024 peptide + 6 s_1583 + 2 s_1591 in the cytoplasm. r_KLMA_10024_peptide_translation, no gene assigned.
- KLMA 10024 peptide -> KLMA 10024 translocate 1 in the cytoplasm. KLMA_10024 signal peptide recognition, no gene assigned.
- KLMA 10024 translocate 1 -> KLMA 10024 translocate 2 in the cytoplasm. KLMA_10024 signal peptide recognition, no gene assigned.
- 2 H2O + 2 GTP + KLMA 10024 translocate 2 -> H+ + 2 phosphate + 2 GDP + KLMA 10024 translocate 3 in the cytoplasm. Biding of KLMA_10024-SRPC-SRC to the translocator SEC61C SRCPC and SRC dissociation, no gene assigned.
- 2 H2O + 2 GTP + KLMA 10024 translocate 2 -> H+ + 2 phosphate + 2 GDP + KLMA 10024 translocate 3 in the cytoplasm. Biding of KLMA_10024-SRPC-SRC to the translocator SEC61C alternative SRCPC and SRC dissociation, no gene assigned.
- ATP + L-aspartate + tRNA(Asp), cytoplasmic -> AMP + diphosphate + Asp-tRNA(Asp) in the cytoplasm. L-Aspartate:tRNA(Asp) ligase (AMP-forming), encoded by KLMA_10807.
- 851 ATP + 1702 H2O + 851 GTP + 32 Val-tRNA(Val) + 23 Ile-tRNA(Ile) + 47 Leu-tRNA(Leu) + Trp-tRNA(Trp) + 3 Met-tRNA(Met) + 4 Cys-tRNA(Cys) + 14 His-tRNA(His) + 16 Tyr-tRNA(Tyr) + 13 Ala-tRNA(Ala) + 29 Asn-tRNA(Asn) + 15 Gln-tRNA(Gln) + 24 Gly-tRNA(Gly) + 25 Lys-tRNA(Lys) + 31 Phe-tRNA(Phe) + 19 Pro-tRNA(Pro) + 40 Ser-tRNA(Ser) + 20 Thr-tRNA(Thr) + 31 Asp-tRNA(Asp) + 16 s_0428 + 22 s_0748 -> 1702 H+ + 851 ADP + 1702 phosphate + 851 GDP + 32 tRNA(Val), cytoplasmic + 23 tRNA(Ile), cytoplasmic + 47 tRNA(Leu), cytoplasmic + tRNA(Trp), cytoplasmic + 3 tRNA(Met), cytoplasmic + 4 tRNA(Cys), cytoplasmic + 14 tRNA(His), cytoplasmic + 16 tRNA(Tyr), cytoplasmic + 13 tRNA(Ala), cytoplasmic + 29 tRNA(Asn), cytoplasmic + 15 tRNA(Gln), cytoplasmic + 24 tRNA(Gly), cytoplasmic + 25 tRNA(Lys), cytoplasmic + 31 tRNA(Phe), cytoplasmic + 19 tRNA(Pro), cytoplasmic + 40 tRNA(Ser), cytoplasmic + 20 tRNA(Thr), cytoplasmic + 31 tRNA(Asp), cytoplasmic + KLMA 10032 peptide + 16 s_1583 + 22 s_1591 in the cytoplasm. r_KLMA_10032_peptide_translation, no gene assigned.
- KLMA 10032 peptide -> KLMA 10032 translocate 1 in the cytoplasm. KLMA_10032 signal peptide recognition, no gene assigned.
- KLMA 10032 translocate 1 -> KLMA 10032 translocate 2 in the cytoplasm. KLMA_10032 signal peptide recognition, no gene assigned.
- 2 H2O + 2 GTP + KLMA 10032 translocate 2 -> H+ + 2 phosphate + 2 GDP + KLMA 10032 translocate 3 in the cytoplasm. Biding of KLMA_10032-SRPC-SRC to the translocator SEC61C SRCPC and SRC dissociation, no gene assigned.
- 2 H2O + 2 GTP + KLMA 10032 translocate 2 -> H+ + 2 phosphate + 2 GDP + KLMA 10032 translocate 3 in the cytoplasm. Biding of KLMA_10032-SRPC-SRC to the translocator SEC61C alternative SRCPC and SRC dissociation, no gene assigned.
- ATP + L-glutamine + tRNA(Gln), cytoplasmic -> H+ + AMP + diphosphate + Gln-tRNA(Gln) in the cytoplasm. L-Glutamine:tRNA(Gln) ligase (AMP-forming), encoded by KLMA_40191.
- 657 ATP + 1314 H2O + 657 GTP + 21 Val-tRNA(Val) + 9 Ile-tRNA(Ile) + 40 Leu-tRNA(Leu) + 4 Trp-tRNA(Trp) + 6 Met-tRNA(Met) + 5 Cys-tRNA(Cys) + 9 His-tRNA(His) + 14 Tyr-tRNA(Tyr) + 18 Ala-tRNA(Ala) + 11 Asn-tRNA(Asn) + 11 Gln-tRNA(Gln) + 11 Gly-tRNA(Gly) + 28 Lys-tRNA(Lys) + 12 Phe-tRNA(Phe) + 28 Pro-tRNA(Pro) + 24 Ser-tRNA(Ser) + 20 Thr-tRNA(Thr) + 22 Asp-tRNA(Asp) + 8 s_0428 + 27 s_0748 -> 1314 H+ + 657 ADP + 1314 phosphate + 657 GDP + 21 tRNA(Val), cytoplasmic + 9 tRNA(Ile), cytoplasmic + 40 tRNA(Leu), cytoplasmic + 4 tRNA(Trp), cytoplasmic + 6 tRNA(Met), cytoplasmic + 5 tRNA(Cys), cytoplasmic + 9 tRNA(His), cytoplasmic + 14 tRNA(Tyr), cytoplasmic + 18 tRNA(Ala), cytoplasmic + 11 tRNA(Asn), cytoplasmic + 11 tRNA(Gln), cytoplasmic + 11 tRNA(Gly), cytoplasmic + 28 tRNA(Lys), cytoplasmic + 12 tRNA(Phe), cytoplasmic + 28 tRNA(Pro), cytoplasmic + 24 tRNA(Ser), cytoplasmic + 20 tRNA(Thr), cytoplasmic + 22 tRNA(Asp), cytoplasmic + KLMA 10035 peptide + 8 s_1583 + 27 s_1591 in the cytoplasm. r_KLMA_10035_peptide_translation, no gene assigned.
- KLMA 10035 peptide -> KLMA 10035 folding in the cytoplasm. KLMA_10035 folding into c, no gene assigned.
- KLMA 10035 folding -> r 0445 complex in the cytoplasm. r_0445_complex_formation, no gene assigned.
- KLMA 10035 folding -> r 0483 complex in the cytoplasm. r_0483_complex_formation, no gene assigned.
- KLMA 10035 folding -> KLMA 10035 misfolding in the cytoplasm. KLMA_10035 Misfolding, no gene assigned.
- KLMA 10035 misfolding -> KLMA 10035 subunit in the cytoplasm. KLMA_10035 Misfolding, no gene assigned.
- 425 ATP + 425 H2O + KLMA 10035 subunit -> 425 H+ + 425 ADP + 425 phosphate + 11 L-glycine + 24 L-serine + 27 L-glutamate + 11 L-glutamine + 22 L-aspartate + 18 L-alanine + 11 L-asparagine + 8 L-arginine + 20 L-threonine + 5 L-cysteine + 4 L-tryptophan + 6 L-methionine + 40 L-leucine + 21 L-valine + 9 L-isoleucine + 28 L-lysine + 28 L-proline + 9 L-histidine + 12 L-phenylalanine + 14 L-tyrosine in the cytoplasm. r_KLMA_10035_subunit_degradation, no gene assigned.
- ATP + L-aspartate -> H+ + ADP + 4-phospho-L-aspartate in the cytoplasm. ATP:L-aspartate 4-phosphotransferase, encoded by KLMA_40342.
- 2 H+ + NADPH + 4-phospho-L-aspartate -> NADP(+) + phosphate + L-aspartate 4-semialdehyde in the cytoplasm. L-Aspartate-4-semialdehyde:NADP+ oxidoreductase (phosphorylating), encoded by KLMA_50503.
- H+ + NADPH + L-aspartate 4-semialdehyde -> NADP(+) + L-homoserine in the cytoplasm. L-homoserine:NADP+ oxidoreductase, encoded by KLMA_40491.
- NAD + L-homoserine -> H+ + NADH + L-aspartate 4-semialdehyde in the cytoplasm. L-Homoserine:NAD+ oxidoreductase, encoded by KLMA_40491.
- acetyl-CoA + L-homoserine -> CoA + O-acetyl-L-homoserine in the cytoplasm. Acetyl-CoA:L-homoserine O-acetyltransferase, encoded by KLMA_10090.
- O-acetyl-L-homoserine + methanethiol -> H+ + acetate + L-methionine in the cytoplasm. O-acetyl-L-homoserine:methanethiol 3-amino-3-carboxypropyltransferase;, encoded by KLMA_10677.
- ATP + L-methionine + tRNA(Met), cytoplasmic -> AMP + diphosphate + Met-tRNA(Met) in the cytoplasm. L-Methionine:tRNAMet ligase (AMP-forming), encoded by KLMA_10483.
- 10-formyl-THF + Met-tRNA(Met) -> H+ + THF + fMet-tRNA(fMet) in the cytoplasm. 10-Formyltetrahydrofolate:L-methionyl-tRNA N-formyltransferase, encoded by KLMA_20043.
- THF + L-serine -> 2 H+ + H2O + 5,10-methylenetetrahydrofolate + L-glycine in the cytoplasm. 5,10-Methylenetetrahydrofolate:glycine hydroxymethyltransferase, encoded by KLMA_20305.
- H+ + NADH + 5,10-methylenetetrahydrofolate -> NAD + 5-methyltetrahydrofolate in the cytoplasm. 5-methyltetrahydrofolate:NAD+ oxidoreductase, encoded by KLMA_20276.
- NAD + 5-methyltetrahydrofolate -> H+ + NADH + 5,10-methylenetetrahydrofolate in the cytoplasm. 5-methyltetrahydrofolate:NAD+ oxidoreductase, encoded by KLMA_60378.
- NAD + 5-methyltetrahydrofolate -> H+ + NADH + 5,10-methylenetetrahydrofolate in the cytoplasm. 5-methyltetrahydrofolate:NAD+ oxidoreductase, encoded by KLMA_20276.
- H2O + oxygen + L-glycine -> hydrogen peroxide + ammonium + glyoxylate in the cytoplasm. glycine:oxygen oxidoreductase (deaminating);, encoded by KLMA_10437.
- H2O + oxygen + L-glycine -> hydrogen peroxide + ammonium + glyoxylate in the cytoplasm. glycine:oxygen oxidoreductase (deaminating);, encoded by KLMA_20774.
- H2O + oxygen + L-glycine -> hydrogen peroxide + ammonium + glyoxylate in the cytoplasm. glycine:oxygen oxidoreductase (deaminating);, encoded by KLMA_30640.
- acetaldehyde + L-glycine -> L-threonine in the cytoplasm. L-threonine acetaldehyde-lyase (glycine-forming), encoded by KLMA_10781.
- L-threonine -> acetaldehyde + L-glycine in the cytoplasm. L-threonine acetaldehyde-lyase (glycine-forming), encoded by KLMA_30275.
- H+ + acetaldehyde + NADPH -> NADP(+) + ethanol in the cytoplasm. Ethanol:NADP+ oxidoreductase, encoded by KLMA_20158.
- NADP(+) + 2,5-diamino-6-(5-phospho-D-ribitylamino)pyrimidin-4(3H)-one -> H+ + NADPH + 2,5-diamino-4-hydroxy-6-(5-phosphoribosylamino)pyrimidine in the cytoplasm. 2,5-diamino-6-(5-phospho-D-ribitylamino)pyrimidin-4(3H)-one:NADP+ 1'-oxidoreductase, encoded by KLMA_40225.
- H+ + NADH + 2,5-diamino-4-hydroxy-6-(5-phosphoribosylamino)pyrimidine -> NAD + 2,5-diamino-6-(5-phospho-D-ribitylamino)pyrimidin-4(3H)-one in the cytoplasm. 2,5-diamino-6-(5-phospho-D-ribitylamino)pyrimidin-4(3H)-one:NAD+ 1'-oxidoreductase, encoded by KLMA_40225.
- NAD + 2,5-diamino-6-(5-phospho-D-ribitylamino)pyrimidin-4(3H)-one -> H+ + NADH + 2,5-diamino-4-hydroxy-6-(5-phosphoribosylamino)pyrimidine in the cytoplasm. 2,5-diamino-6-(5-phospho-D-ribitylamino)pyrimidin-4(3H)-one:NAD+ 1'-oxidoreductase, encoded by KLMA_40225.
- H+ + NADPH + 2,5-diamino-4-hydroxy-6-(5-phosphoribosylamino)pyrimidine -> NADP(+) + 2,5-diamino-6-(5-phospho-D-ribitylamino)pyrimidin-4(3H)-one in the cytoplasm. 2,5-diamino-6-(5-phospho-D-ribitylamino)pyrimidin-4(3H)-one:NADP+ 1'-oxidoreductase, encoded by KLMA_40225.
- NADP(+) + pyridoxine -> H+ + NADPH + pyridoxal in the cytoplasm. Pyridoxine:NADP+ 4-oxidoreductase, encoded by KLMA_30365.
- ATP + pyridoxal -> H+ + ADP + pyridoxal 5-phosphate in the cytoplasm. ATP:pyridoxal 5'-phosphotransferase, encoded by KLMA_10714.
- ATP + pyridoxal -> H+ + ADP + pyridoxal 5-phosphate in the cytoplasm. ATP:pyridoxal 5'-phosphotransferase, encoded by KLMA_30504.
- H2O + NADP(+) -> NAD + phosphate in the cytoplasm. NADP+ 2'-phosphohydrolase, encoded by KLMA_70102.
- NADP(+) + (R)-pantoate -> H+ + NADPH + 2-dehydropantoate in the cytoplasm. (R)-Pantoate:NADP+ 2-oxidoreductase, encoded by KLMA_30545.
- H+ + NADPH + 2-dehydropantoate -> NADP(+) + (R)-pantoate in the cytoplasm. (R)-Pantoate:NADP+ 2-oxidoreductase, encoded by KLMA_30545.
- ATP + beta-alanine + (R)-pantoate -> H+ + AMP + diphosphate + (R)-pantothenate in the cytoplasm. (R)-Pantoate:beta-alanine ligase (AMP-forming), encoded by KLMA_70385.
- 2 H+ + ATP + (R)-pantothenate -> ADP + (R)-4-phosphopantothenic acid in the cytoplasm. ATP:pantothenate 4'-phosphotransferase, encoded by KLMA_10036.
- NADP(+) + dihydrofolic acid -> H+ + NADPH + folate in the cytoplasm. dihydrofolate:NADP+ oxidoreductase, encoded by KLMA_20779.
- 4 H+ + 2 NADPH + folate -> 2 NADP(+) + THF in the cytoplasm. 5,6,7,8-tetrahydrofolate:NADP+ oxidoreductase, encoded by KLMA_20779.
- H2O + NADP(+) + adipate semialdehyde -> H+ + NADPH + adipate in the cytoplasm. 6-oxohexanoate:NADP oxidoreductase, encoded by KLMA_20673.
- H+ + NADPH + adipate -> H2O + NADP(+) + adipate semialdehyde in the cytoplasm. 6-oxohexanoate:NADP oxidoreductase, encoded by KLMA_20673.
- H2O + NADP(+) + adipate semialdehyde -> H+ + NADPH + adipate in the cytoplasm. 6-oxohexanoate:NADP oxidoreductase, encoded by KLMA_50012.
- H+ + NADPH + adipate -> H2O + NADP(+) + adipate semialdehyde in the cytoplasm. 6-oxohexanoate:NADP oxidoreductase, encoded by KLMA_50012.
- H2O + NADP(+) + adipate semialdehyde -> H+ + NADPH + adipate in the cytoplasm. 6-oxohexanoate:NADP oxidoreductase, encoded by KLMA_40404.
- H+ + NADPH + adipate -> H2O + NADP(+) + adipate semialdehyde in the cytoplasm. 6-oxohexanoate:NADP oxidoreductase, encoded by KLMA_40404.
- H2O + NADP(+) + adipate semialdehyde -> H+ + NADPH + adipate in the cytoplasm. 6-oxohexanoate:NADP oxidoreductase, encoded by KLMA_10742.
- H+ + NADPH + adipate -> H2O + NADP(+) + adipate semialdehyde in the cytoplasm. 6-oxohexanoate:NADP oxidoreductase, encoded by KLMA_10742.
- H2O + NADP(+) + adipate semialdehyde -> H+ + NADPH + adipate in the cytoplasm. 6-oxohexanoate:NADP oxidoreductase, encoded by KLMA_20672.
- H+ + NADPH + adipate -> H2O + NADP(+) + adipate semialdehyde in the cytoplasm. 6-oxohexanoate:NADP oxidoreductase, encoded by KLMA_20672.
- NADP(+) + 6-hydroxyhexanoic acid -> H+ + NADPH + adipate semialdehyde in the cytoplasm. 6-Hydroxyhexanoate:NADP+ oxidoreductase, encoded by KLMA_40102.
- H+ + NADPH + adipate semialdehyde -> NADP(+) + 6-hydroxyhexanoic acid in the cytoplasm. 6-Hydroxyhexanoate:NADP+ oxidoreductase, encoded by KLMA_40102.
- NADP(+) + 6-hydroxyhexanoic acid -> H+ + NADPH + adipate semialdehyde in the cytoplasm. 6-Hydroxyhexanoate:NADP+ oxidoreductase, encoded by KLMA_40220.
- H+ + NADPH + adipate semialdehyde -> NADP(+) + 6-hydroxyhexanoic acid in the cytoplasm. 6-Hydroxyhexanoate:NADP+ oxidoreductase, encoded by KLMA_40220.
- NADP(+) + 6-hydroxyhexanoic acid -> H+ + NADPH + adipate semialdehyde in the cytoplasm. 6-Hydroxyhexanoate:NADP+ oxidoreductase, encoded by KLMA_80306.
- H+ + NADPH + adipate semialdehyde -> NADP(+) + 6-hydroxyhexanoic acid in the cytoplasm. 6-Hydroxyhexanoate:NADP+ oxidoreductase, encoded by KLMA_80306.
- NADP(+) + 6-hydroxyhexanoic acid -> H+ + NADPH + adipate semialdehyde in the cytoplasm. 6-Hydroxyhexanoate:NADP+ oxidoreductase, encoded by KLMA_20158.
- H+ + NADPH + adipate semialdehyde -> NADP(+) + 6-hydroxyhexanoic acid in the cytoplasm. 6-Hydroxyhexanoate:NADP+ oxidoreductase, encoded by KLMA_20158.
- NADP(+) + 6-hydroxyhexanoic acid -> H+ + NADPH + adipate semialdehyde in the cytoplasm. 6-Hydroxyhexanoate:NADP+ oxidoreductase, encoded by KLMA_80339.
- H+ + NADPH + adipate semialdehyde -> NADP(+) + 6-hydroxyhexanoic acid in the cytoplasm. 6-Hydroxyhexanoate:NADP+ oxidoreductase, encoded by KLMA_80339.
- NADP(+) + 6-hydroxyhexanoic acid -> H+ + NADPH + adipate semialdehyde in the cytoplasm. 6-Hydroxyhexanoate:NADP+ oxidoreductase, encoded by KLMA_60425.
- H+ + NADPH + adipate semialdehyde -> NADP(+) + 6-hydroxyhexanoic acid in the cytoplasm. 6-Hydroxyhexanoate:NADP+ oxidoreductase, encoded by KLMA_60425.
- H2O + NADP(+) + aldophosphamide -> H+ + NADPH + carboxyphosphamide in the cytoplasm. carboxyphosphamide:NADP+ oxidoreductase, encoded by KLMA_20673.
- H+ + NADH + carboxyphosphamide -> H2O + NAD + aldophosphamide in the cytoplasm. carboxyphosphamide:NAD+ oxidoreductase, encoded by KLMA_20673.
- glutathione + aldophosphamide -> H+ + H2O + 4-glutathionyl cyclophosphamide in the cytoplasm. 4-glutathionyl cyclophosphamide hydrolase, encoded by KLMA_50619.
- H2O + NAD + aldophosphamide -> H+ + NADH + carboxyphosphamide in the cytoplasm. carboxyphosphamide:NAD+ oxidoreductase, encoded by KLMA_20673.
- H+ + NADH + carboxyphosphamide -> H2O + NAD + aldophosphamide in the cytoplasm. carboxyphosphamide:NAD+ oxidoreductase, encoded by KLMA_50012.
- H2O + NAD + aldophosphamide -> H+ + NADH + carboxyphosphamide in the cytoplasm. carboxyphosphamide:NAD+ oxidoreductase, encoded by KLMA_50012.
- H+ + NADH + carboxyphosphamide -> H2O + NAD + aldophosphamide in the cytoplasm. carboxyphosphamide:NAD+ oxidoreductase, encoded by KLMA_40404.
- H2O + NAD + aldophosphamide -> H+ + NADH + carboxyphosphamide in the cytoplasm. carboxyphosphamide:NAD+ oxidoreductase, encoded by KLMA_40404.
- H+ + NADH + carboxyphosphamide -> H2O + NAD + aldophosphamide in the cytoplasm. carboxyphosphamide:NAD+ oxidoreductase, encoded by KLMA_10742.
- H2O + NAD + aldophosphamide -> H+ + NADH + carboxyphosphamide in the cytoplasm. carboxyphosphamide:NAD+ oxidoreductase, encoded by KLMA_10742.
- H+ + NADH + carboxyphosphamide -> H2O + NAD + aldophosphamide in the cytoplasm. carboxyphosphamide:NAD+ oxidoreductase, encoded by KLMA_20672.
- H2O + NAD + aldophosphamide -> H+ + NADH + carboxyphosphamide in the cytoplasm. carboxyphosphamide:NAD+ oxidoreductase, encoded by KLMA_20672.
- H+ + NADPH + carboxyphosphamide -> H2O + NADP(+) + aldophosphamide in the cytoplasm. carboxyphosphamide:NADP+ oxidoreductase, encoded by KLMA_20673.
- H2O + NADP(+) + aldophosphamide -> H+ + NADPH + carboxyphosphamide in the cytoplasm. carboxyphosphamide:NADP+ oxidoreductase, encoded by KLMA_50012.
- H+ + NADPH + carboxyphosphamide -> H2O + NADP(+) + aldophosphamide in the cytoplasm. carboxyphosphamide:NADP+ oxidoreductase, encoded by KLMA_50012.
- H2O + NADP(+) + aldophosphamide -> H+ + NADPH + carboxyphosphamide in the cytoplasm. carboxyphosphamide:NADP+ oxidoreductase, encoded by KLMA_40404.
- H+ + NADPH + carboxyphosphamide -> H2O + NADP(+) + aldophosphamide in the cytoplasm. carboxyphosphamide:NADP+ oxidoreductase, encoded by KLMA_40404.
- H2O + NADP(+) + aldophosphamide -> H+ + NADPH + carboxyphosphamide in the cytoplasm. carboxyphosphamide:NADP+ oxidoreductase, encoded by KLMA_10742.
- H+ + NADPH + carboxyphosphamide -> H2O + NADP(+) + aldophosphamide in the cytoplasm. carboxyphosphamide:NADP+ oxidoreductase, encoded by KLMA_10742.
- H2O + NADP(+) + aldophosphamide -> H+ + NADPH + carboxyphosphamide in the cytoplasm. carboxyphosphamide:NADP+ oxidoreductase, encoded by KLMA_20672.
- H+ + NADPH + carboxyphosphamide -> H2O + NADP(+) + aldophosphamide in the cytoplasm. carboxyphosphamide:NADP+ oxidoreductase, encoded by KLMA_20672.
- NADP(+) + (3R)-3-hydroxyacyl-CoA -> H+ + NADPH + 3-oxoacyl-CoA in the cytoplasm. (3R)-3-Hydroxyacyl-CoA:NADP+ oxidoreductase, encoded by KLMA_30357.
- H+ + NADPH + 3-oxoacyl-CoA -> NADP(+) + (3R)-3-hydroxyacyl-CoA in the cytoplasm. (3R)-3-Hydroxyacyl-CoA:NADP+ oxidoreductase, encoded by KLMA_30357.
- NADP(+) + D-arabinose -> H+ + NADPH + D-arabinono-1,4-lactone in the cytoplasm. D-Arabinose:NADP+ 1-oxidoreductase, encoded by KLMA_30577.
- H+ + NADH + D-arabinono-1,4-lactone -> NAD + D-arabinose in the cytoplasm. D-Arabinose:NAD+ 1-oxidoreductase, encoded by KLMA_30577.
- NAD + D-arabinose -> H+ + NADH + D-arabinono-1,4-lactone in the cytoplasm. D-Arabinose:NAD+ 1-oxidoreductase, encoded by KLMA_30577.
- H+ + NADH + D-arabinono-1,4-lactone -> NAD + D-arabinose in the cytoplasm. D-Arabinose:NAD+ 1-oxidoreductase, encoded by KLMA_40310.
- NAD + D-arabinose -> H+ + NADH + D-arabinono-1,4-lactone in the cytoplasm. D-Arabinose:NAD+ 1-oxidoreductase, encoded by KLMA_40310.
- H+ + NADPH + D-arabinono-1,4-lactone -> NADP(+) + D-arabinose in the cytoplasm. D-Arabinose:NADP+ 1-oxidoreductase, encoded by KLMA_30577.
- NADP(+) + S-(hydroxymethyl)glutathione -> NADPH + S-formylglutathione in the cytoplasm. S-(hydroxymethyl)glutathione:NADP+ oxidoreductase, encoded by KLMA_50315.
- H2O + S-formylglutathione -> H+ + formate + glutathione in the cytoplasm. S-Formylglutathione hydrolase, encoded by KLMA_50082.
- formate + 2-hydroxy-3-oxobutyl phosphate -> H+ + D-ribulose 5-phosphate in the cytoplasm. D-ribulose 5-phosphate formate-lyase (L-3,4-dihydroxybutan-2-one 4-phosphate-forming), encoded by KLMA_50270.
- H+ + D-ribulose 5-phosphate -> formate + 2-hydroxy-3-oxobutyl phosphate in the cytoplasm. D-ribulose 5-phosphate formate-lyase (L-3,4-dihydroxybutan-2-one 4-phosphate-forming), encoded by KLMA_50270.
- 5-amino-6-(D-ribitylamino)uracil + 2-hydroxy-3-oxobutyl phosphate -> 3 H+ + 2 H2O + phosphate + 6,7-dimethyl-8-(1-D-ribityl)lumazine in the cytoplasm. 5-amino-6-(D-ribitylamino)uracil butanedionetransferase, encoded by KLMA_20629.
- H+ + 2 6,7-dimethyl-8-(1-D-ribityl)lumazine -> 5-amino-6-(D-ribitylamino)uracil + riboflavin in the cytoplasm. 6,7-Dimethyl-8-(1-D-ribityl)lumazine:6,7-dimethyl-8-(1-D-ribityl)lumazine 2,3-butanediyltransferase, encoded by KLMA_50467.
- ATP + riboflavin -> H+ + ADP + FMN in the cytoplasm. ATP:riboflavin 5'-phosphotransferase, encoded by KLMA_30523.
- H+ + ATP + FMN -> diphosphate + FAD in the cytoplasm. ATP:FMN adenylyltransferase, encoded by KLMA_70404.
- H2O + FMN -> phosphate + riboflavin in the cytoplasm. riboflavin-5-phosphate phosphohydrolase (acid optimum), encoded by KLMA_40003.
- H2O + FMN -> phosphate + riboflavin in the cytoplasm. riboflavin-5-phosphate phosphohydrolase (acid optimum), encoded by KLMA_80301.
- ATP + formate + THF -> 2 H+ + ADP + phosphate + 10-formyl-THF in the cytoplasm. Formate:tetrahydrofolate ligase (ADP-forming), encoded by KLMA_60087.
- H+ + 5-phospho-ribosyl-glycineamide + 10-formyl-THF -> THF + 5-phosphoribosyl-N-formylglycineamide in the cytoplasm. 10-Formyltetrahydrofolate:5'-phosphoribosylglycinamide formyltransferase, encoded by KLMA_30650.
- THF + S(8)-aminomethyldihydrolipoylprotein -> H+ + ammonium + 5,10-methylenetetrahydrofolate + dihydrolipoylprotein in the cytoplasm. S-aminomethyldihydrolipoylprotein:(6S)-tetrahydrofolate aminomethyltransferase (ammonia-forming), encoded by KLMA_50231.
- NAD + dihydrolipoylprotein -> H+ + NADH + lipoylprotein in the cytoplasm. dihydrolipoylprotein:NAD+ oxidoreductase, encoded by KLMA_60420.
- L-glycine + lipoylprotein -> CO2 + S(8)-aminomethyldihydrolipoylprotein in the cytoplasm. glycine:lipoylprotein oxidoreductase (decarboxylating and acceptor-aminomethylating), encoded by KLMA_50333.
- ATP + formate + THF -> 2 H+ + ADP + phosphate + 10-formyl-THF in the cytoplasm. Formate:tetrahydrofolate ligase (ADP-forming), encoded by KLMA_70359.
- H+ + 10-formyl-THF -> H2O + 5,10-methenyl-THF in the cytoplasm. 5,10-Methenyltetrahydrofolate 5-hydrolase (decyclizing), encoded by KLMA_60087.
- H2O + 5,10-methenyl-THF -> H+ + 10-formyl-THF in the cytoplasm. 5,10-Methenyltetrahydrofolate 5-hydrolase (decyclizing), encoded by KLMA_60087.
- H+ + 10-formyl-THF -> H2O + 5,10-methenyl-THF in the cytoplasm. 5,10-Methenyltetrahydrofolate 5-hydrolase (decyclizing), encoded by KLMA_70359.
- H2O + 5,10-methenyl-THF -> H+ + 10-formyl-THF in the cytoplasm. 5,10-Methenyltetrahydrofolate 5-hydrolase (decyclizing), encoded by KLMA_70359.
- H2O + 5-phospho-ribosyl-glycineamide + 5,10-methenyl-THF -> THF + 5-phosphoribosyl-N-formylglycineamide in the cytoplasm. 5-phospho-ribosyl-glycineamide[c]+5,10-methenyl-THF[c]+H2O[c] => 5-phosphoribosyl-N-formylglycineamide[c]+H+[c]+THF[c], encoded by KLMA_30650.
- D-glyceraldehyde 3-phosphate + D-ribulose 5-phosphate + L-glutamine -> H+ + 3 H2O + phosphate + L-glutamate + pyridoxal 5-phosphate in the cytoplasm. D-glyceraldehyde 3-phosphate[c]+D-ribulose 5-phosphate[c]+L-glutamine[c]=>3 H2O[c]+L-glutamate[c]+phosphate[c]+pyridoxal 5-phosphate[c], encoded by KLMA_30726.
- NADH + S-formylglutathione -> NAD + S-(hydroxymethyl)glutathione in the cytoplasm. S-(hydroxymethyl)glutathione dehydrogenase, encoded by KLMA_50315.
- NAD + S-(hydroxymethyl)glutathione -> NADH + S-formylglutathione in the cytoplasm. S-(hydroxymethyl)glutathione dehydrogenase, encoded by KLMA_50315.
- NADH + S-formylglutathione -> NAD + S-(hydroxymethyl)glutathione in the cytoplasm. S-(hydroxymethyl)glutathione dehydrogenase, encoded by KLMA_40624.
- NAD + S-(hydroxymethyl)glutathione -> NADH + S-formylglutathione in the cytoplasm. S-(hydroxymethyl)glutathione dehydrogenase, encoded by KLMA_40624.
- NADP(+) + S-(hydroxymethyl)glutathione -> NADPH + S-formylglutathione in the cytoplasm. S-(hydroxymethyl)glutathione:NADP+ oxidoreductase, encoded by KLMA_40624.
- 2 diphosphate + NADP(+) + squalene -> H+ + NADPH + 2 farnesyl diphosphate in the cytoplasm. squalene synthase, encoded by KLMA_20722.
- 2 farnesyl diphosphate -> diphosphate + presqualene diphosphate in the cytoplasm. Farnesyl-diphosphate:farnesyl-diphosphate farnesyltransferase, encoded by KLMA_20722.
- H+ + NADPH + presqualene diphosphate -> diphosphate + NADP(+) + squalene in the cytoplasm. Presqualene diphosphate:farnesyl-diphosphate farnesyltransferase, encoded by KLMA_20722.
- H+ + NADPH + oxygen + squalene -> H2O + NADP(+) + (S)-2,3-epoxysqualene in the cytoplasm. Squalene,hydrogen-donor:oxygen oxidoreductase (2,3-epoxidizing), encoded by KLMA_30204.
- (S)-2,3-epoxysqualene -> lanosterol in the cytoplasm. (S)-2,3-Epoxysqualene mutase (cyclizing, lanosterol-forming), encoded by KLMA_30341.
- 2 H+ + 3 NADPH + 3 oxygen + lanosterol -> 4 H2O + 3 NADP(+) + formate + 4,4-dimethyl-5alpha-cholesta-8,14,24-trien-3beta-ol in the cytoplasm. Lanosterol,NADPH:oxygen oxidoreductase (14-methyl cleaving), encoded by KLMA_20551.
- H+ + NADPH + 4,4-dimethyl-5alpha-cholesta-8,14,24-trien-3beta-ol -> NADP(+) + 14-demethyllanosterol in the cytoplasm. 4,4-dimethyl-5a-cholesta-8,24-dien-3b-ol:NADP+ D14-oxidoreductase, encoded by KLMA_80276.
- 3 H+ + 3 NADPH + 3 oxygen + 14-demethyllanosterol -> 4 H2O + 3 NADP(+) + 4alpha-methylzymosterol-4-carboxylate in the cytoplasm. 14-demethyllanosterol[c]+3 H+[c]+3 NADPH[c]+3 oxygen[c]=>4alpha-methylzymosterol-4-carboxylate[c]+4 H2O[c]+3 NADP(+)[c], encoded by KLMA_50284.
- 2 H+ + H2O + farnesyl diphosphate + ferroheme b -> diphosphate + heme o in the cytoplasm. protoheme IX farnesyltransferase, encoded by KLMA_30468.